One subsystem of S69_minglc_871_04-11-2021 (andreas-wagner-uzh/community-assembly-2022), a genome-scale metabolic model of an organism or community that the file does not name: 6 reactions.
The model file names no subsystems; reactions are grouped by the subsystem or pathway that their identifiers have in BiGG, VMH, KEGG or MetaCyc, so a group may be only a fragment of its pathway.

1. L-Glutamate:NAD+ oxidoreductase (deaminating)
   H2O + NAD + L-Glutamate ⇌ NADH + NH3 + 2-Oxoglutarate + H+  (cytosol)

2. L-Glutamate:NADP+ oxidoreductase (deaminating)
   H2O + NADP + L-Glutamate ⇌ NADPH + NH3 + 2-Oxoglutarate + H+  (cytosol)

3. N-Carbamoyl-L-aspartate amidohydrolase
   H2O + cbasp → CO2 + NH3 + L-Aspartate  (cytosol)

4. L-Aspartate:ammonia ligase (AMP-forming)
   ATP + NH3 + L-Aspartate → PPi + AMP + L-Asparagine  (cytosol)

5. L-Asparagine amidohydrolase
   H2O + L-Asparagine → NH3 + L-Aspartate  (cytosol)

6. L-Aspartic acid:oxygen oxidoreductase (deaminating)
   H2O + O2 + L-Aspartate → NH3 + H2O2 + Oxaloacetate  (cytosol)

Subsystem: Alanine, aspartate and glutamate metabolism